SRR9205578.asm1 (Gibbons-Lab/2021_microbiome_course_data): Nucleotide Salvage Pathway
Organism: an organism or community that the file does not name
85 reactions and 35 genes.
The model file names no subsystems; reactions are grouped by the subsystem or pathway that their identifiers have in BiGG, VMH, KEGG or MetaCyc, so a group may be only a fragment of its pathway.

- AMP + ATP <-> 2 ADP in the cytosol. Adenylate kinase (EC 2.7.4.3), encoded by k141_17_46. Rhea 12973, 12974; KEGG R00127; MetaNetX MNXR95450.
- AMP + GTP <-> ADP + GDP in the cytosol. Adentylate kinase (GTP) (EC 2.7.4.10, 2.7.4.4), encoded by k141_17_46 or k141_23_235. Rhea 29863, 29864; MetaNetX MNXR95452.
- ATP -> CAMP + Diphosphate in the cytosol. Adenylate cyclase (EC 4.6.1.1), encoded by k141_6_154. Rhea 15389, 15390; KEGG R00089; MetaNetX MNXR95444.
- CAMP + H2O -> AMP + H+ in the cytosol. 3',5'-cyclic-nucleotide phosphodiesterase (EC 3.1.4.17, 3.1.4.53), no gene assigned. Rhea 25277, 25278; KEGG R00191; MetaNetX MNXR95886.
- ADPribose + H2O -> AMP + 2 H+ + Alpha-D-Ribose 5-phosphate in the cytosol. ADPribose diphosphatase (EC 3.6.1.13), encoded by k141_22_103 or k141_45_32. MetaNetX MNXR95480.
- Adenine + 5-Phospho-alpha-D-ribose 1-diphosphate -> AMP + Diphosphate in the cytosol. Adenine phosphoribosyltransferase (EC 2.4.2.7, 2.4.2.8), encoded by k141_12_40. Rhea 16609, 16610; KEGG R00190; MetaNetX MNXR95482.
- 2 ATP + H+ -> P1,P4-Bis(5'-adenosyl) tetraphosphate + Diphosphate in the cytosol. Ap4A synthetase (EC 2.7.7), encoded by k141_6_229. Rhea 34935, 34936; MetaNetX MNXR95858.
- P1,P4-Bis(5'-adenosyl) tetraphosphate + H2O -> 2 ADP + 2 H+ in the cytosol. Ap4A hydrolase (EC 3.6.1.41), no gene assigned. Rhea 24252, 24253; KEGG R00125; MetaNetX MNXR95856.
- ATP + H2O + H+ -> ITP + Ammonium in the cytosol. ATP amine hydrolysis (spontaneous) (EC 3.5.4.17, 3.5.4.18), spontaneous (no gene). Rhea 13037, 13038; KEGG R00088; MetaNetX MNXR96130.
- AMP + ITP <-> ADP + IDP in the cytosol. Adentylate kinase (ITP), encoded by k141_17_46. Rhea 29867, 29868; MetaNetX MNXR95453.
- H2O + ITP -> H+ + IDP + Phosphate in the cytosol. Nucleoside-triphosphatase (ITP) (EC 3.6.1.5), encoded by k141_19_121. Rhea 28330, 28331; KEGG R00719; MetaNetX MNXR100892.
- H2O + ITP -> H+ + IMP + Diphosphate in the cytosol. Nucleoside triphosphate pyrophosphorylase (itp) (EC 3.6.1.-, 3.6.1.8, 3.6.1.9), encoded by k141_17_22 or k141_19_19. Rhea 29399, 29400; KEGG R00720; MetaNetX MNXR102056.
- Cytosine + H2O + H+ -> Ammonium + Uracil in the cytosol. Cytosine deaminase (EC 3.5.4.1), encoded by k141_11_56. Rhea 20605, 20606; KEGG R00974; MetaNetX MNXR96927.
- Phosphate + Uridine <-> Alpha-D-Ribose 1-phosphate + Uracil in the cytosol. Pyrimidine-nucleoside phosphorylase (uracil) (EC 2.4.2.2, 2.4.2.3), no gene assigned. Rhea 24388, 24389; KEGG R01876; MetaNetX MNXR103377.
- 5-Phospho-alpha-D-ribose 1-diphosphate + Uracil -> Diphosphate + UMP in the cytosol. Uracil phosphoribosyltransferase (EC 2.4.2.9), encoded by k141_22_131. Rhea 13017, 13018; KEGG R00966; MetaNetX MNXR105142.
- H2O + UMP -> Phosphate + Uridine in the cytosol. 5'-nucleotidase (UMP) (EC 3.1.3.5), encoded by k141_17_58. Rhea 29359, 29360; KEGG R00963; MetaNetX MNXR102032.
- ATP + UMP <-> ADP + UDP in the cytosol. UMP kinase (EC 2.7.4.14, 2.7.4.22, 2.7.4.4), encoded by k141_14_55 or k141_19_191 or k141_6_11 or (k141_14_55 and k141_6_11). Rhea 24400, 24401; KEGG R00158; MetaNetX MNXR105118.
- ATP + CMP <-> ADP + CDP in the cytosol. Cytidylate kinase (CMP) (EC 2.7.4.14, 2.7.4.25), encoded by k141_19_191 or k141_6_11. Rhea 11600, 11601; KEGG R00512; MetaNetX MNXR97047.
- ATP + CDP <-> ADP + CTP in the cytosol. Nucleoside-diphosphate kinase (ATP:CDP) (EC 2.7.4.6), encoded by k141_17_46 or k141_23_144. Rhea 25237, 25238; KEGG R00570; MetaNetX MNXR101936.
- CTP + H2O -> CDP + H+ + Phosphate in the cytosol. Nucleoside-triphosphatase (CTP) (EC 3.6.1.15, 3.6.1.5), encoded by k141_19_121 or k141_19_199. Rhea 29387, 29388; KEGG R00569; MetaNetX MNXR102045.
- CDP + H+ + Phosphoenolpyruvate -> CTP + Pyruvate in the cytosol. Pyruvate kinase(4) (EC 2.7.1.40), encoded by k141_19_164. KEGG R00572; MetaNetX MNXR103373.
- CTP + H2O -> CMP + H+ + Diphosphate in the cytosol. Nucleoside triphosphate pyrophosphorylase (ctp) (EC 3.6.1.65, 3.6.1.8, 3.6.1.9), encoded by k141_19_19 or k141_22_103. Rhea 27762, 27763; KEGG R00515; MetaNetX MNXR102053.
- CTP + Reduced thioredoxin -> DCTP + H2O + Oxidized thioredoxin in the cytosol. Ribonucleoside triphosphate reductase  CTP (EC 1.17.4.2), encoded by k141_6_120. KEGG R02022; MetaNetX MNXR104076.
- ATP + DCDP <-> ADP + DCTP in the cytosol. Nucleoside-diphosphate kinase (ATP:dCDP) (EC 2.7.4.6), encoded by k141_17_46 or k141_23_144. Rhea 27678, 27679; KEGG R02326; MetaNetX MNXR101939.
- DCTP + H2O -> DCMP + H+ + Diphosphate in the cytosol. Nucleoside triphosphate pyrophosphorylase (dctp) (EC 3.6.1.12, 3.6.1.65, 3.6.1.9), encoded by k141_19_19 or k141_22_103. Rhea 22636, 22637; KEGG R01668; MetaNetX MNXR97203.
- ATP + DCMP <-> ADP + DCDP in the cytosol. Cytidylate kinase (dCMP) (EC 2.7.4.13, 2.7.4.14, 2.7.4.25), encoded by k141_6_11. Rhea 25094, 25095; KEGG R01665; MetaNetX MNXR97053.
- DCMP + H2O -> Deoxycytidine + Phosphate in the cytosol. 5'-nucleotidase (dCMP) (EC 3.1.3.5, 3.1.3.89), encoded by k141_17_58. Rhea 29363, 29364; KEGG R01664; MetaNetX MNXR102033.
- CTP + Flavodoxin (reduced) - obsolete -> DCTP + Flavodoxin (oxidized) - obsolete + H2O in the cytosol. Ribonucleoside-triphosphate reductase (CTP) (flavodoxin), no gene assigned. MetaNetX MNXR104077.
- CDP + Reduced thioredoxin -> DCDP + H2O + Oxidized thioredoxin in the cytosol. Ribonucleoside-diphosphate reductase (CDP) (EC 1.17.4.1), encoded by k141_12_182 or k141_6_120. KEGG R02024; MetaNetX MNXR104064.
- GTP + H2O + H+ -> Ammonium + XTP in the cytosol. GTP amine hydrolysis (spontaneous), spontaneous (no gene). MetaNetX MNXR100459.
- H2O + XTP -> H+ + Diphosphate + Xanthosine 5'-phosphate in the cytosol. Nucleoside triphosphate pyrophosphorylase (xtp) (EC 3.6.1.-, 3.6.1.66), encoded by k141_17_22 or k141_19_19. Rhea 28610, 28611; KEGG R02720; MetaNetX MNXR102051.
- H2O + Xanthosine 5'-phosphate -> Phosphate + Xanthosine in the cytosol. 5'-nucleotidase (XMP) (EC 3.1.3.5), encoded by k141_17_58. Rhea 28530, 28531; KEGG R02719; MetaNetX MNXR102029.
- ATP + GDP <-> ADP + GTP in the cytosol. Nucleoside-diphosphate kinase (ATP:GDP) (EC 2.7.4.6), encoded by k141_17_46 or k141_23_144. Rhea 27686, 27687; KEGG R00330; MetaNetX MNXR96119.
- ATP + UDP <-> ADP + UTP in the cytosol. Nucleoside-diphosphate kinase (ATP:UDP) (EC 2.7.4.6), encoded by k141_17_46 or k141_23_144. Rhea 25098, 25099; KEGG R00156; MetaNetX MNXR101935.
- H2O + UTP -> H+ + Diphosphate + UMP in the cytosol. Nucleoside triphosphate pyrophosphorylase (utp) (EC 3.6.1.8, 3.6.1.9), encoded by k141_19_19 or k141_6_3. Rhea 29395, 29396; KEGG R00662; MetaNetX MNXR102055.
- Reduced thioredoxin + UTP -> DUTP + H2O + Oxidized thioredoxin in the cytosol. Ribonucleoside triphosphate reductase  UTP (EC 1.17.4.2), encoded by k141_6_120. KEGG R02023; MetaNetX MNXR104079.
- DUTP + H2O -> DUMP + H+ + Diphosphate in the cytosol. DUTP diphosphatase (EC 3.6.1.-, 3.6.1.23, 3.6.1.9), encoded by k141_19_19. Rhea 10248, 10249; KEGG R02100; MetaNetX MNXR97822.
- DUMP + H2O -> Deoxyuridine + Phosphate in the cytosol. 5'-nucleotidase (dUMP) (EC 3.1.3.5, 3.1.3.89), encoded by k141_17_58. Rhea 29355, 29356; KEGG R02102; MetaNetX MNXR102028.
- ATP + Deoxyuridine -> ADP + DUMP + H+ in the cytosol. Deoxyuridine kinase (ATP:Deoxyuridine) (EC 2.7.1.145, 2.7.1.21), no gene assigned. Rhea 28206, 28207; KEGG R02099; MetaNetX MNXR97817.
- DUMP + 5,10-Methylenetetrahydrofolate -> 7,8-Dihydrofolate + DTMP in the cytosol. Thymidylate synthase (EC 2.1.1.45), encoded by k141_12_128. Rhea 12104, 12105; KEGG R02101; MetaNetX MNXR104889.
- ATP + DTMP <-> ADP + DTDP in the cytosol. DTMP kinase (EC 2.7.4.12, 2.7.4.13, 2.7.4.9), encoded by k141_12_266. Rhea 13517, 13518; KEGG R02094; MetaNetX MNXR97804.
- ATP + DTDP <-> ADP + DTTP in the cytosol. Nucleoside-diphosphate kinase (ATP:dTDP) (EC 2.7.4.6), encoded by k141_17_46 or k141_23_144. Rhea 27682, 27683; KEGG R02093; MetaNetX MNXR101937.
- DTTP + H2O -> DTMP + H+ + Diphosphate in the cytosol. Nucleoside triphosphate pyrophosphorylase (dttp) (EC 3.6.1.19, 3.6.1.9), encoded by k141_19_19 or k141_6_3. Rhea 28534, 28535; KEGG R11323; MetaNetX MNXR97809.
- DTMP + H2O -> Phosphate + Thymidine in the cytosol. 5'-nucleotidase (dTMP) (EC 3.1.3.35, 3.1.3.5, 3.1.3.89), encoded by k141_17_58. Rhea 11080, 11081; KEGG R01569; MetaNetX MNXR102035.
- ATP + Thymidine -> ADP + DTMP + H+ in the cytosol. Thymidine kinase (ATP:thymidine) (EC 2.7.1.145, 2.7.1.21), encoded by k141_12_266. Rhea 19129, 19130; KEGG R01567; MetaNetX MNXR104885.
- DTDP + H+ + Phosphoenolpyruvate -> DTTP + Pyruvate in the cytosol. RE2954, encoded by k141_19_164.
- ATP + DUMP <-> ADP + DUDP in the cytosol. Uridylate kinase (dUMP) (EC 2.7.4.13, 2.7.4.4, 2.7.4.9), encoded by k141_12_266 or k141_14_55 or k141_6_11. Rhea 30655, 30656; KEGG R02098; MetaNetX MNXR105160.
- ATP + DUDP <-> ADP + DUTP in the cytosol. Nucleoside-diphosphate kinase (ATP:dUDP) (EC 2.7.4.6), encoded by k141_17_46 or k141_23_144. Rhea 28582, 28583; KEGG R02331; MetaNetX MNXR101938.
- ATP + H+ + Nicotinate D-ribonucleotide <-> Deamino-NAD+ + Diphosphate in the cytosol. Nicotinate-nucleotide adenylyltransferase (EC 2.7.7.1, 2.7.7.18), encoded by k141_19_203. Rhea 22860, 22861; KEGG R03005; MetaNetX MNXR101978.
- CMP + H2O -> Cytidine + Phosphate in the cytosol. 5'-nucleotidase (CMP) (EC 3.1.3.5, 3.1.3.91), encoded by k141_17_58. Rhea 29367, 29368; KEGG R00511; MetaNetX MNXR102034.
- AMP + H2O -> Adenosine + Phosphate in the cytosol. 5'-nucleotidase (AMP) (EC 3.1.3.5), encoded by k141_17_58. Rhea 29375, 29376; KEGG R00183; MetaNetX MNXR102037.
- Adenosine + H2O + H+ -> Inosine + Ammonium in the cytosol. Adenosine deaminase (EC 3.5.4.4), encoded by k141_11_56 or k141_23_35. Rhea 24408, 24409; KEGG R01560; MetaNetX MNXR95432.
- Adenosine + ATP -> ADP + AMP + H+ in the cytosol. Adenosine kinase (EC 2.7.1.20, 2.7.1.74), encoded by k141_12_237 or k141_17_46. Rhea 20824, 20825; KEGG R00185; MetaNetX MNXR95456.
- GTP + H2O -> GDP + H+ + Phosphate in the cytosol. Nucleoside-triphosphatase (GTP) (EC 3.6.1.15, 3.6.1.5, 3.6.5.1, 3.6.5.2, 3.6.5.3, 3.6.5.4, 3.6.5.5, 3.6.5.6), encoded by k141_12_140 or k141_14_22 or k141_17_25 or k141_19_121 or k141_19_276 or k141_6_4 or (k141_11_10 and k141_19_276). Rhea 19669, 19670; KEGG R00335; MetaNetX MNXR102043.
- GTP + H2O -> GMP + H+ + Diphosphate in the cytosol. Nucleoside triphosphate pyrophosphorylase (gtp) (EC 3.6.1.-, 3.6.1.8, 3.6.1.9), encoded by k141_19_19. Rhea 29391, 29392; KEGG R00426; MetaNetX MNXR102052.
- ATP + GMP <-> ADP + GDP in the cytosol. Guanylate kinase (GMP:ATP) (EC 2.7.4.8), encoded by k141_12_266 or k141_23_235. Rhea 20780, 20781; KEGG R00332; MetaNetX MNXR100144.
- GMP + H2O -> Guanosine + Phosphate in the cytosol. 5'-nucleotidase (GMP) (EC 3.1.3.5), encoded by k141_17_58. Rhea 27714, 27715; KEGG R01227; MetaNetX MNXR100381.
- ATP + H2O -> AMP + H+ + Diphosphate in the cytosol. Nucleoside triphosphate pyrophosphorylase (atp) (EC 3.6.1.8, 3.6.1.9), encoded by k141_19_19. Rhea 14245, 14246; KEGG R00087; MetaNetX MNXR102054.
- GTP + H2O -> Guanosine + Inorganic triphosphate in the cytosol. Nucleoside triphosphate tripolyhydrolase, encoded by k141_12_302. Rhea 30559, 30560; MetaNetX MNXR102058.
- H+ + Phosphoenolpyruvate + UDP -> Pyruvate + UTP in the cytosol. Pyruvate kinase(2) (EC 2.7.1.40), encoded by k141_19_164. KEGG R00659; MetaNetX MNXR103372.
- GDP + H+ + Phosphoenolpyruvate -> GTP + Pyruvate in the cytosol. Pyruvate kinase(3) (EC 2.7.1.40), encoded by k141_19_164. Rhea 30295, 30296; KEGG R00430; MetaNetX MNXR100460.
- ADP + Reduced thioredoxin -> DADP + H2O + Oxidized thioredoxin in the cytosol. Ribonucleoside-diphosphate reductase (ADP) (EC 1.17.4.1), encoded by k141_12_182 or k141_6_120. KEGG R02017; MetaNetX MNXR104060.
- ATP + DAMP <-> ADP + DADP in the cytosol. Deoxyadenylate kinase (EC 2.7.4.11, 2.7.4.13, 2.7.4.3), encoded by k141_17_46. Rhea 23100, 23101; KEGG R01547; MetaNetX MNXR96117.
- ATP + DADP <-> ADP + DATP in the cytosol. Nucleoside-diphosphate kinase (ATP:dADP) (EC 2.7.4.6), encoded by k141_17_46 or k141_23_144. Rhea 27674, 27675; KEGG R01137; MetaNetX MNXR101940.
- DATP + H2O + H+ -> DITP(4-) + Ammonium in the cytosol. DATP amine hydrolysis (spontaneous), spontaneous (no gene). MetaNetX MNXR97174.
- DITP(4-) + H2O -> DIMP C10H12N4O7P + H+ + Diphosphate in the cytosol. Nucleoside triphosphate pyrophosphorylase (ditp) (EC 3.6.1.-, 3.6.1.66), encoded by k141_17_22 or k141_19_19. Rhea 28342, 28343; KEGG R03531; MetaNetX MNXR102050.
- DIMP C10H12N4O7P + H2O -> Deoxyinosine + Phosphate in the cytosol. 5'-nucleotidase (dIMP), no gene assigned. Rhea 29383, 29384; MetaNetX MNXR102031.
- Deoxyinosine + Phosphate <-> 2-Deoxy-D-ribose 1-phosphate + Hypoxanthine in the cytosol. Purine-nucleoside phosphorylase (Deoxyinosine) (EC 2.4.2.1, 2.4.2.4), no gene assigned. Rhea 27750, 27751; KEGG R02748; MetaNetX MNXR103348.
- Deoxyguanosine + Phosphate <-> 2-Deoxy-D-ribose 1-phosphate + Guanine in the cytosol. Purine-nucleoside phosphorylase (Deoxyguanosine) (EC 2.4.2.1, 2.4.2.4), no gene assigned. Rhea 27738, 27739; KEGG R01969; MetaNetX MNXR103346.
- Guanine + H2O + H+ -> Ammonium + Xanthine in the cytosol. Guanine deaminase (EC 3.5.4.3), encoded by k141_11_56. Rhea 14665, 14666; KEGG R01676; MetaNetX MNXR100464.
- 5-Phospho-alpha-D-ribose 1-diphosphate + Xanthine -> Diphosphate + Xanthosine 5'-phosphate in the cytosol. Xanthine phosphoribosyltransferase (EC 2.4.2.22, 2.4.2.8), encoded by k141_12_216. Rhea 10800, 10801; KEGG R02142; MetaNetX MNXR105243.
- Guanine + 5-Phospho-alpha-D-ribose 1-diphosphate -> GMP + Diphosphate in the cytosol. Guanine phosphoribosyltransferase (EC 2.4.2.22, 2.4.2.7, 2.4.2.8), encoded by k141_12_216. Rhea 25424, 25425; KEGG R01229; MetaNetX MNXR100409.
- Hypoxanthine + 5-Phospho-alpha-D-ribose 1-diphosphate -> IMP + Diphosphate in the cytosol. Hypoxanthine phosphoribosyltransferase (Hypoxanthine) (EC 2.4.2.8), encoded by k141_12_216. Rhea 17973, 17974; KEGG R01132; MetaNetX MNXR100752.
- DATP + H2O -> DAMP + H+ + Diphosphate in the cytosol. Nucleoside triphosphate pyrophosphorylase (datp) (EC 3.6.1.19, 3.6.1.9), encoded by k141_19_19. Rhea 28334, 28335; MetaNetX MNXR97173.
- DAMP + H2O -> Deoxyadenosine + Phosphate in the cytosol. 5'-nucleotidase (dAMP) (EC 3.1.3.5, 3.1.3.89), encoded by k141_17_58. Rhea 29371, 29372; KEGG R02088; MetaNetX MNXR102036.
- Deoxyadenosine + H2O + H+ -> Deoxyinosine + Ammonium in the cytosol. Deoxyadenosine deaminase (EC 3.5.4.4), encoded by k141_11_56. Rhea 28190, 28191; KEGG R02556; MetaNetX MNXR97076.
- GDP + Reduced thioredoxin -> DGDP + H2O + Oxidized thioredoxin in the cytosol. Ribonucleoside-diphosphate reductase (GDP) (EC 1.17.4.1), encoded by k141_12_182 or k141_6_120. KEGG R02019; MetaNetX MNXR104062.
- ATP + DGMP <-> ADP + DGDP in the cytosol. Deoxyguanylate kinase (dGMP:ATP) (EC 2.7.4.12, 2.7.4.13, 2.7.4.8), encoded by k141_12_266 or k141_23_235. Rhea 12697, 12698; KEGG R02090; MetaNetX MNXR97320.
- ATP + DGDP <-> ADP + DGTP in the cytosol. Nucleoside-diphosphate kinase (ATP:dGDP) (EC 2.7.4.6), encoded by k141_17_46 or k141_23_144. Rhea 27690, 27691; KEGG R01857; MetaNetX MNXR96118.
- DGTP + H2O -> DGMP + H+ + Diphosphate in the cytosol. Nucleoside triphosphate pyrophosphorylase (dgtp) (EC 3.6.1.-, 3.6.1.19, 3.6.1.9), encoded by k141_19_19. Rhea 28362, 28363; KEGG R01855; MetaNetX MNXR102049.
- DGMP + H2O -> Deoxyguanosine + Phosphate in the cytosol. 5'-nucleotidase (dGMP) (EC 3.1.3.5, 3.1.3.89), encoded by k141_17_58. Rhea 29379, 29380; KEGG R01968; MetaNetX MNXR102038.
- DGTP + H2O -> Deoxyguanosine + Inorganic triphosphate in the cytosol. Nucleoside triphosphate tripolyhydrolase (EC 3.1.5.1), encoded by k141_12_302. Rhea 15193, 15194; KEGG R01856; MetaNetX MNXR102057.
- Reduced thioredoxin + UDP -> DUDP + H2O + Oxidized thioredoxin in the cytosol. Ribonucleoside-diphosphate reductase (UDP) (EC 1.17.4.1), encoded by k141_12_182 or k141_19_19 or k141_6_120. KEGG R02018; MetaNetX MNXR104066.
- ATP + Reduced thioredoxin -> DATP + H2O + Oxidized thioredoxin in the cytosol. Ribonucleoside triphosphate reductase  ATP (EC 1.17.4.2), encoded by k141_6_120. KEGG R02014; MetaNetX MNXR104070.
- GTP + Reduced thioredoxin -> DGTP + H2O + Oxidized thioredoxin in the cytosol. Ribonucleoside triphosphate reductase  GTP (EC 1.17.4.2), encoded by k141_6_120. KEGG R02020; MetaNetX MNXR104073.